One subsystem of CLIB215 (cdanielmachado/yeast_36_strains), a genome-scale metabolic model of Saccharomyces cerevisiae S288C: 119 reactions and 21 genes.
The model file names no subsystems; reactions are grouped by the subsystem or pathway that their identifiers have in BiGG, VMH, KEGG or MetaCyc, so a group may be only a fragment of its pathway.

- 2-Dehydro-3-deoxy-D-arabino-heptonate 7-phosphate [cytosol] <=> 2-Dehydro-3-deoxy-D-arabino-heptonate 7-phosphate [mitochondria]. 2 Dehydro 3 deoxy D arabino heptonate7 phohsphate mitochondrial transport via diffusion, no gene assigned.
- 2-Dehydropantoate [cytosol] <=> 2-Dehydropantoate [mitochondria]. 2 Dehydropantoate mitochondrial transport, no gene assigned.
- 2 methylbutyraldehyde [cytosol] <=> 2 methylbutyraldehyde [mitochondria]. 2 Methylbutanal transport  mitochondrial, no gene assigned.
- 2 methyl 1 butanol [cytosol] <=> 2 methyl 1 butanol [mitochondria]. 2 methyl 1 butanol transport  mitochondrial, no gene assigned.
- 2 methylpropanal [cytosol] <=> 2 methylpropanal [mitochondria]. 2 methylpropanal transport  mitochondrial, no gene assigned.
- 2-Oxobutanoate [cytosol] <=> 2-Oxobutanoate [mitochondria]. 2obut transporter  mitochondrial, no gene assigned.
- 2 Oxoadipate [mitochondria] => 2 Oxoadipate [cytosol]. 2 oxoadipate transport out of mitochondria via diffusion, no gene assigned.
- 2 phenylethanol [mitochondria] <=> 2 phenylethanol [cytosol]. 2 phenylethanol reversible transport  mitochondrial, no gene assigned.
- 3-(4-Hydroxyphenyl)pyruvate [cytosol] + H+ [cytosol] <=> 3-(4-Hydroxyphenyl)pyruvate [mitochondria] + H+ [mitochondria]. 3  4 hydroxyphenyl pyruvate mitochondrial transport via proton symport, no gene assigned.
- 3-Carboxy-3-hydroxy-4-methylpentanoate [cytosol] <=> 3-Carboxy-3-hydroxy-4-methylpentanoate [mitochondria]. 2 Isopropylmalate transport  diffusion  mitochondrial, no gene assigned.
- 3-Carboxy-4-methyl-2-oxopentanoate [cytosol] <=> 3-Carboxy-4-methyl-2-oxopentanoate [mitochondria]. 3 Carboxy 4 methyl 2 oxopentanoate transport  diffusion  mitochondrial, no gene assigned.
- 3 Hexaprenyl 4 5 dihydroxybenzoate [cytosol] <=> 3 Hexaprenyl 4 5 dihydroxybenzoate [mitochondria]. 3 Hexaprenyl 4 5 dihydroxybenzoate transport  mitochondrial, no gene assigned.
- 3 Methylbutanal [cytosol] <=> 3 Methylbutanal [mitochondria]. 3 methylbutanal transport  mitochondrial, no gene assigned.
- 3-Methyl-2-oxobutanoate [cytosol] <=> 3-Methyl-2-oxobutanoate [mitochondria]. 3 methyl 2 oxobutanoate transport  diffusion  mitochondrial, no gene assigned.
- (S)-3-Methyl-2-oxopentanoate [cytosol] <=> (S)-3-Methyl-2-oxopentanoate [mitochondria]. 3 Methyl 2 oxopentanoate transport  diffusion  mitochondrial, no gene assigned.
- 3 Hexaprenyl 4 hydroxybenzoate [cytosol] <=> 3 Hexaprenyl 4 hydroxybenzoate [mitochondria]. 3 Octaprenyl 4 hydroxybenzoate mitochondrial transport, no gene assigned.
- 4-Aminobutanal [cytosol] <=> 4-Aminobutanal [mitochondria]. 4 aminobutanal mitochondrial transport via diffusion, no gene assigned.
- 4-Aminobutanoate [cytosol] <=> 4-Aminobutanoate [mitochondria]. 4 aminobutanoate mitochondrial transport via diffusion, no gene assigned.
- 4-Aminobenzoate [cytosol] <=> 4-Aminobenzoate [mitochondria]. 4 Aminobenzoate mitochondrial transport via diffusion, no gene assigned.
- 4 Hydroxy 2 oxoglutarate [cytosol] <=> 4 Hydroxy 2 oxoglutarate [mitochondria]. 4 hydroxy 2 oxoglutarate mitochondrial transport via diffusion, no gene assigned.
- 4-Hydroxybenzoate [cytosol] <=> 4-Hydroxybenzoate [mitochondria]. 4 Hydroxybenzoate mitochondrial transport, no gene assigned.
- Trans 4 Hydroxy L proline [cytosol] <=> Trans 4 Hydroxy L proline [mitochondria]. Trans 4 hydroxy L proline mitochondrial transport via diffusion, no gene assigned.
- Acetaldehyde [mitochondria] <=> Acetaldehyde [cytosol]. Acetaldehyde mitochondrial diffusion, no gene assigned.
- O Acetylcarnitine [cytosol] => O Acetylcarnitine [mitochondria]. O acetylcarnintine transport into mitochondria via diffusion, no gene assigned.
- Acetate [cytosol] <=> Acetate [mitochondria]. Acetate transport  mitochondrial, no gene assigned.
- Adenine [cytosol] <=> Adenine [mitochondria]. Adenine reversible transport  mitochondria, no gene assigned.
- S-Adenosyl-L-homocysteine [cytosol] <=> S-Adenosyl-L-homocysteine [mitochondria]. S adenosyl L homocysteine reversible transport  mitochondrial, no gene assigned.
- L-Alanine [mitochondria] => L-Alanine [cytosol]. Alanine transport from mitochondia to cytoplasm, no gene assigned.
- S-Adenosyl-L-methionine [cytosol] <=> S-Adenosyl-L-methionine [mitochondria]. S Adenosyl L methionine reversible transport  mitochondrial, encoded by PET8 [YNL003C].
- L-Arginine [cytosol] + H+ [cytosol] <=> L-Arginine [mitochondria] + H+ [mitochondria]. Arginine mitochondrial transport via proton symport, no gene assigned.
- L-Asparagine [cytosol] + H+ [cytosol] <=> L-Asparagine [mitochondria] + H+ [mitochondria]. Asparagine mitochondrial transport via proton transport, no gene assigned.
- ADP [cytosol] + ATP [mitochondria] + H+ [cytosol] => ADP [mitochondria] + ATP [cytosol] + H+ [mitochondria]. ADPATP transporter  mitochondrial, encoded by PET9 [YBL030C] or AAC3 [YBR085W] or AAC1 [YMR056C].
- Citrate [cytosol] + Phosphoenolpyruvate [mitochondria] <=> Citrate [mitochondria] + Phosphoenolpyruvate [cytosol]. Citrate transport  mitochondrial, encoded by CTP1 [YBR291C].
- Citrate [cytosol] + L-Malate [mitochondria] <=> Citrate [mitochondria] + L-Malate [cytosol]. Citrate transport  mitochondrial, encoded by CTP1 [YBR291C] or unknown gene.
- Citrate [cytosol] + Isocitrate [mitochondria] <=> Citrate [mitochondria] + Isocitrate [cytosol]. Citrate transport  mitochondrial, encoded by CTP1 [YBR291C].
- L-Malate [cytosol] + Phosphate [mitochondria] <=> L-Malate [mitochondria] + Phosphate [cytosol]. Malate transport  mitochondrial, encoded by DIC1 [YLR348C].
- CO2 [cytosol] <=> CO2 [mitochondria]. CO2 transport  diffusion   mitochondrial, no gene assigned.
- CoA [cytosol] => CoA [mitochondria]. CoA transporter  mitochondrial   irreversible, encoded by LEU5 [YHR002W].
- O Acetylcarnitine [cytosol] + L-Carnitine [mitochondria] => O Acetylcarnitine [mitochondria] + L-Carnitine [cytosol]. Carnithine acetylcarnithine carrier  mitochondrial, encoded by CRC1 [YOR100C].
- L-Carnitine [mitochondria] => L-Carnitine [cytosol]. L carnitine transport out of mitochondria via diffusion, no gene assigned.
- CMP [mitochondria] + CTP [cytosol] + 2 H+ [cytosol] => CMP [cytosol] + CTP [mitochondria] + 2 H+ [mitochondria]. CTPCMP antiport, encoded by RIM2 [YBR192W].
- Dihydroxyacetone phosphate [mitochondria] => Dihydroxyacetone phosphate [cytosol]. Dihydroxyacetone phosphate transport  mitochondrial, no gene assigned.
- 7,8-Dihydrofolate [cytosol] <=> 7,8-Dihydrofolate [mitochondria]. Dihydrofolate reversible mitochondrial transport, no gene assigned.
- Dihydroneopterin [cytosol] <=> Dihydroneopterin [mitochondria]. Dhnpt mitochondrial transport (EC 5.1.99.), no gene assigned.
- Dihydropteroate [cytosol] <=> Dihydropteroate [mitochondria]. Dihydropteroate mitochondrial transport via diffusion, no gene assigned.
- H+ [cytosol] + D-Lactate [cytosol] <=> H+ [mitochondria] + D-Lactate [mitochondria]. D lactate transport  mitochondrial, no gene assigned.
- D-Lactate [cytosol] + Pyruvate [mitochondria] <=> D-Lactate [mitochondria] + Pyruvate [cytosol]. D lactatepyruvate antiport  mitochondrial, no gene assigned.
- H+ [cytosol] + Pyruvate [cytosol] <=> H+ [mitochondria] + Pyruvate [mitochondria]. Pyruvate mitochondrial transport via proton symport, no gene assigned.
- L erythro 4 Hydroxyglutamate [cytosol] <=> L erythro 4 Hydroxyglutamate [mitochondria]. L erythro 4 hydroxyglutamate mitochondrial transport via diffusion, no gene assigned.
- D-Erythrose 4-phosphate [cytosol] <=> D-Erythrose 4-phosphate [mitochondria]. D erythrose 4 phosphate mtiochondrial transport via diffusion, no gene assigned.
- Ethanol [cytosol] <=> Ethanol [mitochondria]. Ethanol transport to mitochondria  diffusion, no gene assigned.
- Dodecanoyl-ACP (n-C12:0ACP) [mitochondria] => Dodecanoyl-ACP (n-C12:0ACP) [cytosol]. Fatty acyl ACP mitochondrial transport, no gene assigned.
- Myristoyl-ACP (n-C14:0ACP) [mitochondria] => Myristoyl-ACP (n-C14:0ACP) [cytosol]. Fatty acyl ACP mitochondrial transport, no gene assigned.
- Cis-tetradec-7-enoyl-[acyl-carrier protein] (n-C14:1) [mitochondria] => Cis-tetradec-7-enoyl-[acyl-carrier protein] (n-C14:1) [cytosol]. Fatty acyl ACP mitochondrial transport, no gene assigned.
- Palmitoyl-ACP (n-C16:0ACP) [mitochondria] => Palmitoyl-ACP (n-C16:0ACP) [cytosol]. Fatty acyl ACP mitochondrial transport, no gene assigned.
- Cis-hexadec-9-enoyl-[acyl-carrier protein] (n-C16:1) [mitochondria] => Cis-hexadec-9-enoyl-[acyl-carrier protein] (n-C16:1) [cytosol]. Fatty acyl ACP mitochondrial transport, no gene assigned.
- Octadecanoyl-ACP (n-C18:0ACP) [mitochondria] => Octadecanoyl-ACP (n-C18:0ACP) [cytosol]. Fatty acyl ACP mitochondrial transport, no gene assigned.
- Cis-octadec-11-enoyl-[acyl-carrier protein] (n-C18:1) [mitochondria] => Cis-octadec-11-enoyl-[acyl-carrier protein] (n-C18:1) [cytosol]. Fatty acyl ACP mitochondrial transport, no gene assigned.
- Octadecynoyl ACP n C182ACP [mitochondria] => Octadecynoyl ACP n C182ACP [cytosol]. Fatty acyl ACP mitochondrial transport, no gene assigned.
- FAD [cytosol] + FMN [mitochondria] => FAD [mitochondria] + FMN [cytosol]. FADFMN antiport, encoded by FLX1 [YIL134W].
- Formate [mitochondria] => Formate [cytosol]. Formate mitochondrial transport, no gene assigned.
- Farnesyl diphosphate [cytosol] <=> Farnesyl diphosphate [mitochondria]. Farnesyl diphosphate transport  mitochondrial, no gene assigned.
- Glycolaldehyde [cytosol] <=> Glycolaldehyde [mitochondria]. Glycoaldehyde mitochondrial transport, no gene assigned.
- L-Glutamate [cytosol] + Hydroxide ion [mitochondria] => L-Glutamate [mitochondria] + Hydroxide ion [cytosol]. L glutamate transport into mitochondria via hydroxide ion antiport, no gene assigned.
- Hydroxide ion [mitochondria] + Phosphate [cytosol] <=> Hydroxide ion [cytosol] + Phosphate [mitochondria]. Phosphate transport via hydroxide ion symport  mitochondrial, encoded by PIC2 [YER053C].
- L-Glutamate [cytosol] => L-Glutamate [mitochondria]. Glutamate transport  uniporter   mitochondrial, encoded by AGC1 [YPR021C].
- Glycerol 3-phosphate [cytosol] => Glycerol 3-phosphate [mitochondria]. Glycerol 3 phosphate shuttle, no gene assigned.
- Glycine [cytosol] + H+ [cytosol] <=> Glycine [mitochondria] + H+ [mitochondria]. Glycine mitochondrial transport via proton symport, no gene assigned.
- Guanosine [cytosol] + H+ [cytosol] <=> Guanosine [mitochondria] + H+ [mitochondria]. Guanosine mitochondrial transport via proton symport, no gene assigned.
- GDP [mitochondria] + GTP [cytosol] + H+ [cytosol] => GDP [cytosol] + GTP [mitochondria] + H+ [mitochondria]. GTPGDP translocase  mitochondrial  electroneutral, encoded by GGC1 [YDL198C].
- Guanine [cytosol] <=> Guanine [mitochondria]. Guanine mitochondrial transport via diffusion, no gene assigned.
- H2O [cytosol] <=> H2O [mitochondria]. H2O transport  mitochondrial, no gene assigned.
- All trans Hexaprenyl diphosphate [cytosol] <=> All trans Hexaprenyl diphosphate [mitochondria]. All trans hexaprenyl diphosphate transport  mitochondrial, no gene assigned.
- H+ [mitochondria] + L-Histidine [mitochondria] <=> H+ [cytosol] + L-Histidine [cytosol]. Histidine mitochondrial transport via proton symport, no gene assigned.
- Hydroxymethylglutaryl CoA [cytosol] <=> Hydroxymethylglutaryl CoA [mitochondria]. Hydroxymethylglutaryl CoA reversible mitochondrial transport, no gene assigned.
- Isoamyl alcohol [cytosol] <=> Isoamyl alcohol [mitochondria]. Isoamyl alcohol transport  mitochondrial, no gene assigned.
- Isobutyl alcohol [cytosol] <=> Isobutyl alcohol [mitochondria]. Isobutyl alcohol transport  mitochondrial, no gene assigned.
- Indole 3 acetaldehyde [cytosol] <=> Indole 3 acetaldehyde [mitochondria]. Indole 3 acetaldehyde mitochondrial transport via diffusion, no gene assigned.
- L-Isoleucine [mitochondria] => L-Isoleucine [cytosol]. Isoleucine transport from mitochondria to cytosol, no gene assigned.
- Indole 3 acetate [cytosol] <=> Indole 3 acetate [mitochondria]. Indole 3 acetate mitochondrial transport via diffusion, no gene assigned.
- Indole 3 ethanol [cytosol] <=> Indole 3 ethanol [mitochondria]. Tryptophol transport  mitochondrial, no gene assigned.
- Isopentenyl diphosphate [cytosol] <=> Isopentenyl diphosphate [mitochondria]. Isopentenyl diphosphate transport  mitochondrial, no gene assigned.
- H+ [cytosol] + L-Lysine [cytosol] <=> H+ [mitochondria] + L-Lysine [mitochondria]. Lysine mitochondrial transport via proton symport, no gene assigned.
- H+ [cytosol] + L-Lactate [cytosol] <=> H+ [mitochondria] + L-Lactate [mitochondria]. L lactate transport  mitochondrial, no gene assigned.
- H+ [mitochondria] + L-Methionine [mitochondria] <=> H+ [cytosol] + L-Methionine [cytosol]. Methionine mitochondrial transport via proton symport, no gene assigned.
- Ammonium [cytosol] <=> Ammonium [mitochondria]. NH3 mitochondrial transport, no gene assigned.
- H+ [cytosol] + NMN [cytosol] <=> H+ [mitochondria] + NMN [mitochondria]. NMN mitochondrial transport via proton symport, no gene assigned.
- O2 [cytosol] <=> O2 [mitochondria]. O2 transport  diffusion, no gene assigned.
- H+ [cytosol] + Oxaloacetate [cytosol] <=> H+ [mitochondria] + Oxaloacetate [mitochondria]. Oxaloacetate transport  mitochondrial, encoded by OAC1 [YKL120W].
- H+ [cytosol] + Ornithine [mitochondria] <=> H+ [mitochondria] + Ornithine [cytosol]. Ornithine mitochondrial transport via proton antiport, encoded by ORT1 [YOR130C].
- 2-Oxoglutarate [mitochondria] + Oxaloglutarate [cytosol] <=> 2-Oxoglutarate [cytosol] + Oxaloglutarate [mitochondria]. 2 oxodicarboylate transporter  mitochondrial, encoded by ODC1 [YPL134C] or ODC2 [YOR222W].
- Phenylacetaldehyde [cytosol] <=> Phenylacetaldehyde [mitochondria]. Phenylacetaldehyde transport  mitochondrial, no gene assigned.
- Pantetheine 4'-phosphate [cytosol] <=> Pantetheine 4'-phosphate [mitochondria]. Panthetheine 4  phosphate reversible mitochondrial transport, no gene assigned.
- (R)-Pantoate [cytosol] <=> (R)-Pantoate [mitochondria]. Pantothenate mitochondrial transport, no gene assigned.
- Adenosine 3',5'-bisphosphate [cytosol] <=> Adenosine 3',5'-bisphosphate [mitochondria]. Adenosine 3  5  bisphosphate mitochondrial transport, no gene assigned.
- Phosphatidate yeast specific [cytosol] <=> Phosphatidate yeast specific [mitochondria]. Phosphatidate reversible transport  mitochondrial  yeast specific, no gene assigned.
- All trans Pentaprenyl diphosphate [cytosol] <=> All trans Pentaprenyl diphosphate [mitochondria]. All trans Pentaprenyl diphosphate transport  mitochondrial, no gene assigned.
- Phosphatidylethanolamine yeast specific [cytosol] <=> Phosphatidylethanolamine yeast specific [mitochondria]. Phosphatidylethanolamine mitochondrial transport  yeast specific, no gene assigned.
- H+ [mitochondria] + L-Phenylalanine [mitochondria] <=> H+ [cytosol] + L-Phenylalanine [cytosol]. Phenylalanine mitochondrial transport via proton symport, no gene assigned.
- H+ [cytosol] + Phosphate [cytosol] <=> H+ [mitochondria] + Phosphate [mitochondria]. Phosphate transporter  mitochondrial, encoded by MIR1 [YJR077C].
- L-Proline [cytosol] <=> L-Proline [mitochondria]. L proline transport  mitochondrial, no gene assigned.
- 5-Phospho-alpha-D-ribose 1-diphosphate [cytosol] <=> 5-Phospho-alpha-D-ribose 1-diphosphate [mitochondria]. PRPP reversible transport  mitochondrial, no gene assigned.
- Phosphatidylserine yeast specific [cytosol] <=> Phosphatidylserine yeast specific [mitochondria]. Phosphatidylserine mitochondrial  transport  yeast specific, no gene assigned.
- Quinolinate [cytosol] <=> Quinolinate [mitochondria]. Quinolinate reversible mitochondrial transport, no gene assigned.
- Riboflavin [cytosol] <=> Riboflavin [mitochondria]. Riboflavin reversible mitochondrial transport, no gene assigned.
- H+ [cytosol] + L-Serine [cytosol] <=> H+ [mitochondria] + L-Serine [mitochondria]. Serine mitochondrial transport via proton symport, no gene assigned.
- Thiamine diphosphate [cytosol] => Thiamine diphosphate [mitochondria]. Thiamine diphosphate transport  mitochondria, encoded by TPC1 [YGR096W].
- H+ [cytosol] + L-Threonine [cytosol] <=> H+ [mitochondria] + L-Threonine [mitochondria]. Threonine mitochondrial transport via proton symport, no gene assigned.
- H+ [cytosol] + L-Tryptophan [cytosol] <=> H+ [mitochondria] + L-Tryptophan [mitochondria]. Tryptophan mitochondrial transport via proton symport, no gene assigned.
- H+ [cytosol] + L-Tyrosine [cytosol] <=> H+ [mitochondria] + L-Tyrosine [mitochondria]. Tyrosine mitochondrial transport via proton symport, no gene assigned.
- 2 H+ [cytosol] + UMP [mitochondria] + UTP [cytosol] => 2 H+ [mitochondria] + UMP [cytosol] + UTP [mitochondria]. UTPUMP antiport, encoded by RIM2 [YBR192W].
- H+ [cytosol] + L-Valine [cytosol] <=> H+ [mitochondria] + L-Valine [mitochondria]. Valine reversible mitochondrial transport via proton symport, no gene assigned.
- L-Aspartate [mitochondria] + L-Glutamate [cytosol] => L-Aspartate [cytosol] + L-Glutamate [mitochondria]. Aspartate glutamate transporter, encoded by AGC1 [YPR021C].
- L-Aspartate [cytosol] + H+ [cytosol] <=> L-Aspartate [mitochondria] + H+ [mitochondria]. Aspartate mitochondrial transport via proton symport, no gene assigned.
- Fe2+ [cytosol] => Fe2+ [mitochondria]. Iron  II  uptake  mitochondrial, no gene assigned.
- Fe2+ [mitochondria] => Fe2+ [cytosol]. Iron  II  transport, no gene assigned.
- FADH2 [mitochondria] + Fumarate [cytosol] => FAD [mitochondria] + Succinate [cytosol]. Fumarate reductase  cytosolicmitochondrial (EC 1.3.5.1, 1.3.99.1), encoded by FRD1 [YEL047C].
- Phosphate [mitochondria] + Succinate [cytosol] => Phosphate [cytosol] + Succinate [mitochondria]. Succinate transport  mitochondrial, encoded by DIC1 [YLR348C].
- Fumarate [mitochondria] + Succinate [cytosol] => Fumarate [cytosol] + Succinate [mitochondria]. Succinate fumarate transport  mitochondrial, encoded by SFC1 [YJR095W] or DIC1 [YLR348C].

Genes: PET8, AGC1, PET9, AAC3, AAC1, CTP1, LEU5, CRC1, RIM2, FLX1, FRD1, GGC1, DIC1, OAC1, ORT1, ODC1, ODC2, MIR1, PIC2, SFC1, TPC1

Subsystem: Transport, Mitochondrial